NT5024 (franciscozorrilla/melanie_screen_GEMs): 4 hydroxyphenylacetate catabolism
Organism: an organism or community that the file does not name
4 reactions.
The model file names no subsystems; reactions are grouped by the subsystem or pathway that their identifiers have in BiGG, VMH, KEGG or MetaCyc, so a group may be only a fragment of its pathway.

- FADH2 + O2 + 4-Hydroxyphenylacetate => FAD + H2O + 3-4-Dihydroxyphenylacetate in the cytosol. 4 hydroxyphenylacetate 3 monooxygenase FADH2 (EC 1.14.14.9), no gene assigned.
- O2 + 3-4-Dihydroxyphenylacetate => H+ + 2-Hydroxy-5-carboxymethylmuconate-Semialdehyde in the cytosol. 3 4 dihydroxyphenylacetate 2 3 dioxygenase (EC 1.13.11.15), no gene assigned.
- H2O + NAD+ + 2-Hydroxy-5-carboxymethylmuconate-Semialdehyde => 2 H+ + NADH + 5-Carboxymethyl-2-hydroxymuconate in the cytosol. 4 carboxy 2 hydroxymuconate 6 semialdehyde dehydrogenase (EC 1.2.1.60), no gene assigned.
- 5-Carboxymethyl-2-hydroxymuconate => 5-Carboxy-2-oxohept-3-enedioate in the cytosol. 5 carboxymethyl 2 hydroxymuconate delta isomerase (EC 5.3.3.10), no gene assigned.